A KEGG organism pathway
Organism: Colwellia sp. PAMC 20917 (Prokaryotes > Bacteria > other Gammaproteobacteria > Colwellia)
Projected from a reference pathway through KEGG orthologs, so not all of it need apply to this organism.

[Genes]
  A3Q34_14550: peptidylprolyl isomerase [K03767; EC 5.2.1.8]
  A3Q34_14860: hypothetical protein [K03767; EC 5.2.1.8]

Name of this pathway: Viral life cycle - HIV-1 - Colwellia sp. PAMC 20917
KEGG pathway coz03250
Class: Genetic Information Processing > Information processing in viruses
